A KEGG organism pathway
Organism: Chlamydia trachomatis Sweden2 (Prokaryotes > Bacteria > Chlamydiota > Chlamydia)
The steps and any description are KEGG's general ones. This genome's genes are matched to them by orthology.

Reactions
- L-Arginine => Agmatine. L-Arginine <=> Agmatine + CO2 (R00566, EC 4.1.1.19). Catalysed by arginine decarboxylase: SW2_3781.
- L-erythro-4-Hydroxyglutamate => (4R)-4-Hydroxy-2-oxoglutarate. L-erythro-4-Hydroxyglutamate + 2-Oxoglutarate <=> (4R)-4-Hydroxy-2-oxoglutarate + L-Glutamate (R05052, EC 2.6.1.1). Catalysed by aspartate aminotransferase: aspC (SW2_6481).

The pathway described above: Arginine and proline metabolism - Chlamydia trachomatis Sweden2
KEGG pathway csw00330
Class: Metabolism > Amino acid metabolism
